Lipopolysaccharide biosynthesis in Curtobacterium flaccumfaciens UCD AKU
Subsystem of AGORA2 Curtobacterium flaccumfaciens UCD AKU, a genome-scale metabolic model of Curtobacterium flaccumfaciens UCD AKU, version 2.01. It holds 3 reactions and 4 genes.

1. D-glycero-D-manno-heptose 1,7-bisphosphate phosphatase, EC 3.1.3.82, 3.1.3.83
   D-Glycero-D-manno-heptose 1,7-bisphosphate + H2O => D-Glycero-D-manno-heptose 1-phosphate + phosphate  (cytosol)
   Genes: g.31863.CDS.538 or g.31863.CDS.787

2. 3-deoxy-manno-octulosonate cytidylyltransferase, EC 2.7.7.38
   CTP + 3-Deoxy-D-manno-2-octulosonate => CMP-3-deoxy-D-manno-octulosonate + Diphosphate  (cytosol)
   Genes: g.31863.CDS.1309

3. dTDP-4-dehydrorhamnose reductase, reversible, EC 1.1.1.133
   dTDP-4-dehydro-6-deoxy-L-mannose(2-) + H+ + NADPH <=> dTDP-L-rhamnose + NADP+  (cytosol)
   Genes: g.31863.CDS.1432 or g.31863.CDS.1432

Genes: g.31863.CDS.538, g.31863.CDS.787, g.31863.CDS.1309, g.31863.CDS.1432